De Novo Purine Biosynthesis in Carboxydothermus hydrogenoformans
Subsystem of Carboxydothermus hydrogenoformans Z-2901 SEED model (ModelSEED/ProjectNotebooks), a genome-scale metabolic model of Carboxydothermus hydrogenoformans. It holds 11 reactions and 12 genes.

reaction | equation | compartment | EC | gene rule | PMID
rxn00832: IMP 1,2-hydrolase (decyclizing) | H2O + IMP ⇌ FAICAR | cytosol | 3.5.4.10 | peg.878 | -
rxn03137: 10-Formyltetrahydrofolate:5'-phosphoribosyl-5-amino-4- | 10-Formyltetrahydrofolate + AICAR ⇌ Tetrahydrofolate + FAICAR | cytosol | 2.1.2.3 | peg.878 | -
rxn03004: 10-Formyltetrahydrofolate:5'-phosphoribosylglycinamide | 10-Formyltetrahydrofolate + GAR ⇌ H+ + Tetrahydrofolate + N-Formyl-GAR | cytosol | 2.1.2.2 | peg.877 | -
rxn03084: 5'-Phosphoribosylformylglycinamide:L-glutamine amido-ligase | H2O + ATP + L-Glutamine + N-Formyl-GAR → ADP + Phosphate + L-Glutamate + H+ + 5'-Phosphoribosylformylglycinamidine | cytosol | 6.3.5.3 | peg.872 and peg.873 and peg.874 | -
rxn02937: 2-(Formamido)-N1-(5-phosphoribosyl)acetamidine cyclo-ligase | ATP + 5'-Phosphoribosylformylglycinamidine ⇌ ADP + Phosphate + H+ + AIR | cytosol | 6.3.3.1 | peg.876 | -
rxn03147: 1-(5-Phosphoribosyl)-5-amino-4-carboxyimidazole:L-aspartate ligase | ATP + L-Aspartate + 5'-Phosphoribosyl-4-carboxy-5-aminoimidazole → ADP + Phosphate + 2 H+ + SAICAR | cytosol | 6.3.2.6 | peg.871 | -
rxn03136: 1-(5'-Phosphoribosyl)-5-amino-4-(N-succinocarboxamide)-imidazole | SAICAR ⇌ Fumarate + AICAR | cytosol | 4.3.2.2 | peg.870 | -
rxn00770: ATP:D-ribose-5-phosphate pyrophosphotransferase | ATP + ribose-5-phosphate ⇌ AMP + PRPP | cytosol | 2.7.6.1 | peg.1012 | -
rxn00790: 5-Phosphoribosylamine:pyrophosphate phosphoribosyltransferase | H2O + L-Glutamine + PRPP → PPi + L-Glutamate + 5-Phosphoribosylamine | cytosol | 2.4.2.14 | peg.875 | -
rxn02895: 5-Phospho-D-ribosylamine:glycine ligase (ADP-forming) | ATP + Glycine + 5-Phosphoribosylamine → ADP + Phosphate + H+ + GAR | cytosol | 6.3.4.13 | peg.879 | -
rxn02938: 1-(5-Phospho-D-ribosyl)-5-amino-4-imidazolecarboxylate carboxy-lyase | H+ + 5'-Phosphoribosyl-4-carboxy-5-aminoimidazole → CO2 + AIR | cytosol | 4.1.1.21 | peg.869 | -